Glutathione metabolism in Erysipelotrichaceae nov ERR1022417
Subsystem of AGORA2 Erysipelotrichaceae nov ERR1022417, a genome-scale metabolic model of Erysipelotrichaceae nov ERR1022417, version 2.01. It holds 4 reactions and 7 genes.

reaction | equation | compartment | EC | gene rule | PMID
5GLUP5T1: (5-Glutamyl)-peptide:amino-acid 5-glutamyltransferase | L-3-Cyanoalanine + L-glutamate + H+ ⇌ gamma-Glutamyl-beta-cyanoalanine + H2O | cytosol | 2.3.2.2 | ERR1022417.contigs.RAST.CDS.3125 | -
5GLUP5T2: (5-Glutamyl)-peptide:amino-acid 5-glutamyltransferase | L-3-Cyanoalanine + L-glutamate + 2 H+ → gamma-Glutamyl-3-aminopropiononitrile + CO2 + H2O | cytosol | 2.3.2.2 | ERR1022417.contigs.RAST.CDS.3125 | -
AMPTASECG: Alanyl Aminopeptidase (Cys-Gly) | L-cysteinylglycine + H2O → L-cysteine + Glycine | cytosol | 3.4.11.1, 3.4.11.2, 3.4.11.23, 3.4.13.-, 3.4.13.18 | (ERR1022417.contigs.RAST.CDS.2122 or ERR1022417.contigs.RAST.CDS.1782) or ERR1022417.contigs.RAST.CDS.631 or ERR1022417.contigs.RAST.CDS.1265 or ERR1022417.contigs.RAST.CDS.1060 or (ERR1022417.contigs.RAST.CDS.1060 or ERR1022417.contigs.RAST.CDS.2680) | -
GGTA: Gamma-glutamyltransferase | L-cysteinylglycine + L-glutamate → Reduced glutathione + H2O | cytosol | 2.3.2.2 | ERR1022417.contigs.RAST.CDS.3125 | -

Genes: ERR1022417.contigs.RAST.CDS.3125, ERR1022417.contigs.RAST.CDS.2122, ERR1022417.contigs.RAST.CDS.1782, ERR1022417.contigs.RAST.CDS.631, ERR1022417.contigs.RAST.CDS.1265, ERR1022417.contigs.RAST.CDS.1060, ERR1022417.contigs.RAST.CDS.2680